AGORA2 Escherichia coli KTE237: Methane metabolism
Organism: Escherichia coli KTE237
5 reactions and 6 genes.

1. 6-phospho-3-hexuloisomerase (6P3HXI), EC 5.3.1.27
   D-arabino-6-Phospho-hex-3-ulose ⇌ D-Fructose 6-phosphate  (cytosol)
   Genes: WP_001149573.1 or A199_RS04055

2. alpha,beta-Dihydroxyethyl-TPP:formaldehyde glycolaldehydetransferase (FALDGAT)
   alpha,beta-Dihydroxyethyl-ThDP + formaldehyde ⇌ glycerone + H+ + Thiamine diphosphate  (cytosol)
   Genes: WP_000006815.1

3. D-Xylulose-5-phosphate:formaldehyde glycolaldehydetransferase (X5PGAT)
   formaldehyde + D-xylulose 5-phosphate(2-) ⇌ glycerone + Glyceraldehyde 3-phosphate  (cytosol)
   Genes: WP_000006815.1

4. formaldehyde dehydrogenase (FALDH2), EC 1.1.1, 1.1.1.284
   hydroxymethylglutathione + NAD+ ⇌ S-formylglutathionate(1-) + H+ + NADH  (cytosol)
   Genes: WP_000842102.1 or A199_RS21970 or A199_RS27005

5. S-(hydroxymethyl)glutathione:NADP+ oxidoreductase (SHMGTyOX), EC 1.1.1.284
   S-(hydroxymethyl)glutathione(1-) + NADP+ ⇌ S-formylglutathionate(1-) + H+ + NADPH  (cytosol)
   Genes: WP_000842102.1 or A199_RS21970 or A199_RS27005